Pathway: Streptomycin biosynthesis - Ectopseudomonas mendocina NK-01
KEGG pathway pmk00521
Organism: Ectopseudomonas mendocina NK-01 (Prokaryotes > Bacteria > other Gammaproteobacteria > Ectopseudomonas)
Genes are placed on KEGG's reference pathway by orthology. The organism may not use every step.
Class: Metabolism > Biosynthesis of other secondary metabolites

dTDP-L-Rha biosynthesis, Glc-1P => dTDP-L-Rha (module M00793, complete in this genome)
1. D-Glucose 1-phosphate => dTDP-glucose. dTTP + D-Glucose 1-phosphate <=> Diphosphate + dTDP-glucose (R02328, EC 2.7.7.24). Catalysed by glucose-1-phosphate thymidylyltransferase: MDS_4601.
2. dTDP-glucose => dTDP-4-oxo-6-deoxy-D-glucose. dTDP-glucose <=> dTDP-4-oxo-6-deoxy-D-glucose + H2O (R06513, EC 4.2.1.46). Catalysed by dTDP-glucose 4,6-dehydratase: MDS_4600.
3. dTDP-4-oxo-6-deoxy-D-glucose <=> dTDP-4-dehydro-beta-L-rhamnose (R06514, EC 5.1.3.13). Catalysed by dTDP-4-dehydrorhamnose 3,5-epimerase: MDS_4602.
4. dTDP-4-dehydro-beta-L-rhamnose => dTDP-L-rhamnose. dTDP-L-rhamnose + NADP+ <=> dTDP-4-dehydro-beta-L-rhamnose + NADPH + H+ (R02777, EC 1.1.1.133). Catalysed by dTDP-4-dehydrorhamnose reductase: MDS_4259, MDS_4604.

Further reactions
D-Glucose 1-phosphate <=> D-Glucose 6-phosphate (R08639, EC 5.4.2.2). Catalysed by phosphomannomutase / phosphoglucomutase: MDS_4709.
1D-myo-Inositol 3-phosphate => myo-Inositol. 1D-myo-Inositol 3-phosphate + H2O <=> myo-Inositol + Orthophosphate (R01187, EC 3.1.3.25). Catalysed by myo-inositol-1(or 4)-monophosphatase: MDS_3780.
D-Glucose => D-Glucose 6-phosphate. ATP + D-Glucose <=> ADP + D-Glucose 6-phosphate (R00299, EC 2.7.1.2). Catalysed by glucokinase: MDS_3377.

Modules complete in this genome
dTDP-L-Rha biosynthesis, Glc-1P => dTDP-L-Rha (M00793)
